213.62 (emmamglass/PATHGENN): Peptidoglycan biosynthesis
Organism: Helicobacter cinaedi
6 reactions and 9 genes.
The model file names no subsystems; reactions are grouped by the subsystem or pathway that their identifiers have in BiGG, VMH, KEGG or MetaCyc, so a group may be only a fragment of its pathway.
Identifiers like hcb:HCBAA847_0695 are KEGG genes, often of other species, which seem to stand in for this genome's matching genes.

- UDP-N-acetylmuramoyl-L-alanyl-D-glutamyl-L-lysine + ATP + Ala-Ala <=> UDP-N-acetylmuramoyl-L-alanyl-D-glutamyl-L-lysyl-D-alanyl-D-alanine + ADP + Phosphate + H+ in the cytosol. Udp-N-Acetylmuramoyl-L-Alanyl-D-Glutamyl-L-Lysine:Alanyl-D-Alanine Ligase (Adp-Forming) (EC 6.3.2.10), encoded by hcb:HCBAA847_0695 or slac:SKTS_14590 or hmo:HM1_1592 or dsf:UWK_01734.
- Bactoprenyl diphosphate + H2O => Phosphate + 2 H+ + Undecaprenylphosphate in the cytosol. Undecaprenyl-diphosphate phosphohydrolase (EC 3.6.1.27), encoded by sgy:Sgly_1586 or keb:GXN75_15845.
- UDPMurAc(oyl-L-Ala-D-gamma-Glu-L-Lys-D-Ala-D-Ala) + Undecaprenylphosphate <=> MurAc(oyl-L-Ala-D-gamma-Glu-L-Lys-D-Ala-D-Ala)-diphospho- undecaprenol + UMP in the cytosol. Udpmurac(Oyl-L-Ala-D-Gamma-Glu-L-Lys-D-Ala-D-Ala):Undecaprenyl-Phosphate Phospho-N-Acetylmuramoyl-Pentapeptide-Transferase (EC 2.7.8.13), encoded by hcp:HCN_0037.
- Undecaprenylphosphate + UDP-N-acetylmuramoyl-L-alanyl-D-glutamyl-6-carboxy-L-lysyl-D-alanyl- D-alanine <=> UMP + Undecaprenyl-diphospho-N-acetylmuramoyl-L-alanyl-D-glutamyl-meso-2-6-diaminopimeloyl-D-alanyl-D-alanine in the cytosol. Udp-N-Acetylmuramoyl-L-Alanyl-Gamma-D-Glutamyl-Meso-2,6-Diaminopimeloyl-D-Alanyl-D-Alanine:Undecaprenyl-Phosphate Phospho-N-Acetylmuramoyl-Pentapeptide-Transferase (EC 2.7.8.13), encoded by hcp:HCN_0037.
- Undecaprenyl-diphospho-N-acetylmuramoyl-L-alanyl-D-glutamyl-meso-2-6-diaminopimeloyl-D-alanyl-D-alanine + UDP-N-acetylglucosamine <=> Undecaprenyl-diphospho-N-acetylmuramoyl--N-acetylglucosamine-L-ala-D-glu-meso-2-6-diaminopimeloyl-D-ala-D-ala + UDP in the cytosol. Udp-N-Acetyl-D-Glucosamine:Undecaprenyl-Diphospho-N-Acetylmuramoyl-L-Alanyl-Gamma-D-Glutamyl-Meso-2,6-Diaminopimeloyl-D-Alanyl-D-Alanine 4-Beta-N-Acetylglucosaminlytransferase (EC 2.4.1.227), encoded by lxy:O159_16300 or hcp:HCN_0195.
- MurAc(oyl-L-Ala-D-gamma-Glu-L-Lys-D-Ala-D-Ala)-diphospho- undecaprenol + UDP-N-acetylglucosamine <=> Undecaprenyl-diphospho-N-acetylmuramoyl-(N-acetylglucosamine)-L-alanyl-gamma-D-glutamyl-L-lysyl-D-alanyl-D-alanine + UDP in the cytosol. Udp-N-Acetyl-D-Glucosamine:N-Acetyl-Alpha-D-Muramyl(Oyl-L-Ala-Gamma-D-Glu-L-Lys-D-Ala-D-Ala)-Diphosphoundecaprenol 4-Beta-N-Acetylglucosaminlytransferase (EC 2.4.1.227), encoded by lxy:O159_16300 or hcp:HCN_0195.

Genes: hcb:HCBAA847_0695, slac:SKTS_14590, hmo:HM1_1592, dsf:UWK_01734, sgy:Sgly_1586, keb:GXN75_15845, lxy:O159_16300, hcp:HCN_0195, hcp:HCN_0037